Phenylalanine metabolism in Lactobacillus reuteri ERR2221127
Subsystem of AGORA2 Lactobacillus reuteri ERR2221127, a genome-scale metabolic model of Lactobacillus reuteri ERR2221127, version 2.01. It holds 7 reactions.
Reactions are grouped by the subsystem they have in other AGORA2 strains.

1. 3-deoxy-D-arabino-heptulosonate 7-phosphate synthetase, EC 4.1.2.15
   D-Erythrose 4-phosphate + H2O + Phosphoenolpyruvate => 2-Dehydro-3-deoxy-D-arabino-heptonate 7-phosphate + phosphate  (cytoplasm)

2. 3-dehydroquinate synthase, EC 4.2.3.4
   2-Dehydro-3-deoxy-D-arabino-heptonate 7-phosphate => 3-Dehydroquinate + phosphate  (cytoplasm)

3. 3-dehydroquinate dehydratase, irreversible, EC 4.2.1.10
   3-Dehydroquinate => 3-Dehydroshikimate + H2O  (cytoplasm)

4. shikimate dehydrogenase, EC 1.1.1.25
   3-Dehydroshikimate + H+ + NADPH <=> NADP+ + Shikimate  (cytoplasm)

5. shikimate kinase, EC 2.7.1.71
   ATP + Shikimate => ADP + H+ + Shikimate 5-phosphate  (cytoplasm)

6. 3-phosphoshikimate 1-carboxyvinyltransferase, EC 2.5.1.19
   Phosphoenolpyruvate + Shikimate 5-phosphate <=> 5-O-(1-Carboxyvinyl)-3-phosphoshikimate + phosphate  (cytoplasm)

7. chorismate synthase, EC 4.2.3.5
   5-O-(1-Carboxyvinyl)-3-phosphoshikimate => chorismate + phosphate  (cytoplasm)